29361.42 (emmamglass/ProbioticsAndWomensHealth): Arginine and proline metabolism
Organism: Faecalimonas nexilis
27 reactions and 33 genes.
The model file names no subsystems; reactions are grouped by the subsystem or pathway that their identifiers have in BiGG, VMH, KEGG or MetaCyc, so a group may be only a fragment of its pathway.
Gene identifiers with a prefix, such as rto:RTO_05600, appear to be sequence matches in KEGG and can belong to other species.

1. HPROa, EC 1.5.1.2
   trans-4-Hydroxy-L-proline + NAD ⇌ 3-Hydroxy-L-1-pyrroline-5-carboxylate + NADH + 2 H+  (cytosol)
   Genes: rto:RTO_05600 or fpla:A4U99_07255 or cle:Clole_1602 or rgn:RGna_12580

2. L-hydroxyproline dehydrogenase (NADP), EC 1.5.1.2
   NADP + trans-4-Hydroxy-L-proline ⇌ NADPH + 2 H+ + 3-Hydroxy-L-1-pyrroline-5-carboxylate  (cytosol)
   Genes: rto:RTO_05600 or fpla:A4U99_07255 or cle:Clole_1602 or rgn:RGna_12580

3. 5-Aminopentanoate:lipoate oxidoreductase (cyclizing), EC 1.21.4.1
   (R)-Lipoic acid + 5-Aminopentanoate ⇌ Dihydrolipoate + D-Proline  (cytosol)
   Genes: toc:Toce_1683 or toc:Toce_1679 or cale:FDN13_14100 or csci:HDCHBGLK_00542

4. 4-Guanidinobutanamide amidohydrolase, EC 3.5.1.4
   4-Guanidinobutanamide + H2O → 4-Guanidinobutanoate + NH3  (cytosol)
   Genes: vei:Veis_0353 or lagg:B0E33_10030

5. ARGDC, EC 4.1.1.19
   L-Arginine + H+ ⇌ Agmatine + CO2  (cytosol)
   Genes: rgn:RGna_12390 or csci:HDCHBGLK_01010

6. Agmatinase, EC 3.5.3.11
   H2O + Agmatine → Urea + Putrescine  (cytosol)
   Genes: bpro:PMF13cell1_03255

7. Acetyl-Coa:Putrescine N-Acetyltransferase, EC 2.3.1.57
   Putrescine + Acetyl-CoA → N-Acetylputrescine + CoA + H+  (cytosol)
   Genes: bcer:BCK_09865 or psn:Pedsa_0823

8. N4-Acetylaminobutanal:NAD+ oxidoreductase, EC 1.2.1.3
   N4-Acetylaminobutanal + H2O + NAD ⇌ 4-Acetamidobutanoate + NADH + 2 H+  (cytosol)
   Genes: rum:CK1_37570

9. 4-Aminobutyraldehyde:NAD+ oxidoreductase, EC 1.2.1.3
   4-Aminobutanal + H2O + NADP ⇌ GABA + NADPH + 2 H+  (cytosol)
   Genes: rum:CK1_37570

10. 1-pyrroline dehydrogenase, EC 1.2.1.-, 1.2.1.19, 1.2.1.3
   H2O + NAD + 4-Aminobutanal ⇌ NADH + 2 H+ + GABA  (cytosol)
   Genes: rum:CK1_37570

11. 2-N-acetyl-L-ornithine:2-oxoglutarate 5-aminotransferase, EC 2.6.1.11
   2-Oxoglutarate + N-Acetylornithine ⇌ L-Glutamate + 2-Acetamido-5-oxopentanoate  (cytosol)
   Genes: rim:ROI_17940

12. 2-N-acetyl-L-ornithine:L-glutamate N-acetyltransferase, EC 2.3.1.35
   L-Glutamate + N-Acetylornithine ⇌ Ornithine + N-Acetyl-L-glutamate  (cytosol)
   Genes: csci:HDCHBGLK_02308

13. Carbamoyl-phosphate:L-ornithine carbamoyltransferase, EC 2.1.3.3
   Ornithine + Carbamoylphosphate → Citrulline + Phosphate + H+  (cytosol)
   Genes: csci:HDCHBGLK_00892

14. L-Ornithine Ammonia-Lyase (Cyclizing; L-Proline-Forming), EC 4.3.1.12
   Ornithine → L-Proline + NH3  (cytosol)
   Genes: toc:Toce_0467

15. Proline Racemase, EC 5.1.1.4
   L-Proline → D-Proline  (cytosol)
   Genes: csci:HDCHBGLK_00545 or apra:G3A50_21160

16. 1-pyrroline-5-carboxylate reductase, EC 1.5.1.2
   NADP + L-Proline ⇌ 1-Pyrroline-5-carboxylate + NADPH + 2 H+  (cytosol)
   Genes: rto:RTO_05600 or fpla:A4U99_07255 or cle:Clole_1602 or rgn:RGna_12580

17. 1-pyrroline-5-carboxylate reductase, EC 1.5.1.2
   NAD + L-Proline ⇌ NADH + 2 H+ + 1-Pyrroline-5-carboxylate  (cytosol)
   Genes: rto:RTO_05600 or fpla:A4U99_07255 or cle:Clole_1602 or rgn:RGna_12580

18. ACETYLGLUTKIN-RXN, EC 2.7.2.8
   ATP + N-Acetyl-L-glutamate ⇌ n-acetylglutamyl-phosphate + ADP  (cytosol)
   Genes: csci:HDCHBGLK_02309

19. N-Acetyl-G-Glutamyl-Phosphate Reductase, Irreversible, Mitochondrial, EC 1.2.1.38
   NADPH + H+ + n-acetylglutamyl-phosphate ⇌ 2-Acetamido-5-oxopentanoate + NADP + Phosphate  (cytosol)
   Genes: rto:RTO_26380

20. Amino-Acid N-Acetyltransferase, EC 2.3.1.1
   Acetyl-CoA + L-Glutamate → CoA + H+ + N-Acetyl-L-glutamate  (cytosol)
   Genes: csci:HDCHBGLK_02308 or hxa:Halxa_2850 or dsy:DSY1415 or rgn:RGna_00185

21. ATP-L-glutamate 5-phosphotransferase, EC 2.7.2.11
   ATP + L-Glutamate ⇌ L-Glutamyl 5-phosphate + ADP  (cytosol)
   Genes: csci:HDCHBGLK_02304

22. Glutamate-5-Semialdehyde Dehydrogenase, Glyoxysome, EC 1.2.1.41
   NADPH + H+ + L-Glutamyl 5-phosphate → L-Glutamate5-semialdehyde + NADP + Phosphate  (cytosol)
   Genes: csci:HDCHBGLK_02305

23. L-erythro-4-Hydroxyglutamate:2-oxoglutarate aminotransferase, EC 2.6.1.1, 2.6.1.23
   (2S,4R)-2-amino-4-hydroxypentanedioate + 2-Oxoglutarate ⇌ (2R)-2-hydroxy-4-oxopentanedioate + L-Glutamate  (cytosol)
   Genes: csci:HDCHBGLK_02333

24. Creatinine iminohydrolase, EC 3.5.4.1, 3.5.4.21
   Creatinine + H2O + H+ ⇌ N-Methylhydantoin + NH3  (cytosol)
   Genes: loki:Lokiarch_40350

25. Urea-1-carboxylate amidohydrolase, EC 3.5.1.54
   Allophanate + H2O + 3 H+ → 2 CO2 + 2 NH3  (cytosol)
   Genes: ndp:E2C04_14660

26. carboxyspermidine carboxy-lyase (spermidine-forming), EC 4.1.1.-, 4.1.1.96
   (2S)-2-amino-5-[(3-aminopropyl)amino]pentanoate + H+ → CO2 + Spermidine  (cytosol)
   Genes: ccel:CCDG5_1248

27. carboxynorspermidine carboxy-lyase (norspermidine-forming), EC 4.1.1.-, 4.1.1.96
   (2S)-2-amino-4-[(3-aminopropyl)amino]butanoate + H+ → Bis(3-aminopropyl)amine + CO2  (cytosol)
   Genes: ccel:CCDG5_1248